Model Exported from COBRA Toolbox (emilpaulitz/PCM): MetaCyc:GDP-mannose biosynthesis
Organism: Arabidopsis thaliana
4 reactions and 12 genes.

reaction | equation | compartment | EC | gene rule | PMID
alpha-D-Glucose 6-phosphate ketol-isomerase | alpha-D-Glucose 6-phosphate <-> D-Fructose 6-phosphate | chloroplast | 5.3.1.9 | LOC107788918 or LOC107819267 or lcl_NW_015821684.1_prot_XP_016500850.1_14642 or lcl_NW_015916430.1_prot_XP_016466141.1_59027 or lcl_NW_015916430.1_prot_XP_016466143.1_59026 | -
D-mannose-6-phosphate aldose-ketose-isomerase | 2 H+, proton + D-Mannose 6-phosphate <-> D-Fructose 6-phosphate | chloroplast | 5.3.1.8 | Potri.004G099100 or Potri.017G115500 | -
D-mannose 6-phosphate 1,6-phosphomutase | 2 H+, proton + D-Mannose 6-phosphate <-> D-Mannose 1-phosphate | chloroplast | 5.4.2.8 | GRMZM2G067908_T02.CDS or GRMZM2G069676_T02.CDS or GRMZM2G067908_T01.CDS or GRMZM2G069676_T03.CDS or GRMZM2G069676_T01.CDS | -
GTP:alpha-D-mannose-1-phosphate guanylyltransferase | Guanosine triphosphate + H+, proton + D-Mannose 1-phosphate -> Diphosphate, Pyrophosphate + GDP-mannose | chloroplast | 2.7.7.13 | - | -

Genes: LOC107788918, LOC107819267, lcl_NW_015821684.1_prot_XP_016500850.1_14642, lcl_NW_015916430.1_prot_XP_016466141.1_59027, lcl_NW_015916430.1_prot_XP_016466143.1_59026, GRMZM2G067908_T02.CDS, GRMZM2G069676_T02.CDS, GRMZM2G067908_T01.CDS, GRMZM2G069676_T03.CDS, GRMZM2G069676_T01.CDS, Potri.004G099100, Potri.017G115500